One subsystem of Gut microbiome atlas model msp_0133, a genome-scale metabolic model of Coprococcus sp. 2789STDY5608819 / [Clostridium] sp. CAG:264 (metagenomic species pangenome msp_0133): 9 reactions.
The model file names no subsystems; reactions are grouped by the subsystem or pathway that their identifiers have in BiGG, VMH, KEGG or MetaCyc, so a group may be only a fragment of its pathway.

1. Carbonic acid hydro-lyase, EC 4.2.1.1
   H+ + H2CO3 ⇌ H2O + CO2  (cytosol)

2. Ammonia:(acceptor) oxidoreductase, EC 1.7.1.10, 1.7.99.1
   NADH + 2 H+ + Hydroxylamine → H2O + NAD + NH3  (cytosol)

3. Nitrile aminohydrolase, EC 3.5.5.1, 3.5.5.2, 3.5.5.5, 3.5.5.7
   2 H2O + R-CN ⇌ NH3 + Carboxylic acid  (cytosol)

4. ATP:carbamate phosphotransferase, EC 2.7.2.2
   ADP + Carbamoylphosphate → ATP + H+ + Carbamate  (cytosol)

5. reduced ferredoxin:dinitrogen oxidoreductase (ATP-hydrolysing), EC 1.18.6.1
   16 H2O + 16 ATP + N2 + 8 Reducedferredoxin ⇌ 16 ADP + 16 Phosphate + 2 NH3 + 6 H+ + 8 Oxidizedferredoxin + H2  (cytosol)

6. ammonium-hydroxide:NADP+ oxidoreductase, EC 1.7.1.4
   H2O + 3 NAD + NH4OH → 3 NADH + 3 H+ + Nitrite  (cytosol)

7. Ferrocytochrome-c:oxygen oxidoreductase, EC 1.7.2.1
   2 H+ + Nitrite + Cytochrome c2+ → H2O + Cytochrome c3+ + NO  (cytosol)

8. Ammonia:ferredoxin oxidoreductase, EC 1.7.7.1
   8 H+ + Nitrite + 6 Reducedferredoxin → 2 H2O + NH3 + 6 Oxidizedferredoxin  (cytosol)

9. ethylnitronate:oxygen 2-oxidoreductase (nitrite-forming), EC 1.13.12.16
   O2 + FMNH2 + Ethylnitronate → H2O + FMN + Acetaldehyde + Nitrite  (cytosol)

Subsystem: Nitrogen metabolism